Ubiquinone and other terpenoid-quinone biosynthesis in Bacillus thuringiensis serovar kurstaki str HD73
Subsystem of AGORA2 Bacillus thuringiensis serovar kurstaki str HD73, a genome-scale metabolic model of Bacillus thuringiensis serovar kurstaki str HD73, version 2.01. It holds 21 reactions and 12 genes.

1. S-adenosylmethione:2-demthylmenaquinole methyltransferase (menaquinone 8) (AMMQLT8), EC 2.1.1.163
   2-Demethylmenaquinol 8 + S-Adenosyl-L-methionine => S-Adenosyl-L-homocysteine + H+ + Menaquinol 8  (cytosol)

2. 2-heptaprenyl-1,4-naphthoquinone methyltransferase (EC 2.1.1.163) (PHYQS), EC 2.1.1.-
   S-Adenosyl-L-methionine + Demethylphylloquinone <=> S-Adenosyl-L-homocysteine + H+ + phylloquinone  (cytosol)
   Genes: HD73_RS03795 or HD73_RS17985

3. Chorismate pyruvate lyase (CHRPL), EC 4.1.3.40
   chorismate => 4-hydroxybenzoate + Pyruvate  (cytosol)

4. Hydroxybenzoate octaprenyltransferase (HBZOPT), EC 2.5.1.39
   4-hydroxybenzoate + all-trans-Octaprenyl diphosphate => 3-Octaprenyl-4-hydroxybenzoate + Diphosphate  (cytosol)

5. Octaprenyl-hydroxybenzoate decarboxylase (OPHBDC), EC 4.1.1.-
   3-Octaprenyl-4-hydroxybenzoate + H+ => 2-Octaprenylphenol + CO2  (cytosol)

6. 2-Octaprenylphenol hydroxylase (anaerobic) (OPHHX3)
   2-Octaprenylphenol + 2 ATP + 3 H2O + NAD+ => 2-Octaprenyl-6-hydroxyphenol + 2 ADP + 3 H+ + NADH + 2 phosphate  (cytosol)

7. 2-octaprenyl-6-hydroxyphenol methylase (OHPHM), EC 2.1.1.222, 2.1.1.64
   2-Octaprenyl-6-hydroxyphenol + S-Adenosyl-L-methionine => 2-Octaprenyl-6-methoxyphenol + S-Adenosyl-L-homocysteine + H+  (cytosol)

8. 2-octaprenyl-6-methoxyphenol hydroxylase (anaerobic) (OMPHHX3), EC 1.14.13.-
   2-Octaprenyl-6-methoxyphenol + 2 ATP + 3 H2O + NAD+ => 2-Octaprenyl-6-methoxy-1,4-benzoquinol + 2 ADP + 3 H+ + NADH + 2 phosphate  (cytosol)

9. 2-Octaprenyl-6-methoxy-benzoquinol methylase (OMBZLM), EC 2.1.1.201
   2-Octaprenyl-6-methoxy-1,4-benzoquinol + S-Adenosyl-L-methionine => 2-Octaprenyl-3-methyl-6-methoxy- 1,4-benzoquinol + S-Adenosyl-L-homocysteine + H+  (cytosol)

10. 2-Octaprenyl-3-methyl-6-methoxy-1,4-benzoquinol hydroxylase (anaerobic) (OMMBLHX3), EC 1.14.13.-
   2-Octaprenyl-3-methyl-6-methoxy- 1,4-benzoquinol + 2 ATP + 3 H2O + NAD+ => 2-Octaprenyl-3-methyl-5-hydroxy-6-methoxy-1,4-benzoquinol + 2 ADP + 3 H+ + NADH + 2 phosphate  (cytosol)

11. 3-Dimethylubiquinonol 3-methyltransferase (DMQMT), EC 2.1.1.64
   2-Octaprenyl-3-methyl-5-hydroxy-6-methoxy-1,4-benzoquinol + S-Adenosyl-L-methionine => S-Adenosyl-L-homocysteine + H+ + Ubiquinol-8  (cytosol)

12. isochorismate synthase (ICHORS), EC 5.4.99.6
   chorismate <=> Isochorismate  (cytosol)
   Genes: 1279365.3.2589.peg or 1279365.3.5175.peg

13. 2-succinyl-5-enolpyruvyl-6-hydroxy-3-cyclohexene-1-carboxylic-acid synthase (SEPHCHS), EC 2.2.1.9
   2-Oxoglutarate + H+ + Isochorismate => 2-Succinyl-5-enolpyruvyl-6-hydroxy-3-cyclohexene-1-carboxylate + CO2  (cytosol)
   Genes: 1279365.3.5174.peg

14. 2-succinyl-6-hydroxy-2,4-cyclohexadiene-1-carboxylate synthase (SHCHCS3), EC 4.2.99.20
   2-Succinyl-5-enolpyruvyl-6-hydroxy-3-cyclohexene-1-carboxylate => 2-Succinyl-6-hydroxy-2,4-cyclohexadiene-1-carboxylate + Pyruvate  (cytosol)
   Genes: 1279365.3.5173.peg

15. O-succinylbenzoate-CoA synthase (SUCBZS), EC 4.2.1.-
   2-Succinyl-6-hydroxy-2,4-cyclohexadiene-1-carboxylate => H2O + o-Succinylbenzoate  (cytosol)
   Genes: 1279365.3.5166.peg

16. o-succinylbenzoate-CoA ligase (SUCBZL), EC 6.2.1.26
   ATP + CoA + o-Succinylbenzoate => AMP + Diphosphate + O-Succinylbenzoyl-CoA  (cytosol)
   Genes: 1279365.3.5171.peg

17. 1,4-dihydroxy-2-naphthoyl-CoA synthase (DHNAS)
   H+ + O-Succinylbenzoyl-CoA => 1,4-Dihydroxy-2-naphthoyl-CoA + H2O  (cytosol)
   Genes: HD73_RS25720

18. 1,4-dihydroxy-2-naphthoyl-CoA hydrolase (NCOAH)
   1,4-Dihydroxy-2-naphthoyl-CoA + H2O => CoA + 1,4-Dihydroxy-2-naphthoate + H+  (cytosol)
   Genes: 1279365.3.5215.peg

19. 1,4-dihydroxy-2-naphthoate octaprenyltransferase (DHNAOT)
   1,4-Dihydroxy-2-naphthoate + all-trans-Octaprenyl diphosphate => 2-Demethylmenaquinone 8 + CO2 + H+ + Diphosphate  (cytosol)
   Genes: 1279365.3.5176.peg

20. S-adenosylmethione:2-demthylmenaquinone methyltransferase (menaquinone 8) (AMMQT8)
   2-Demethylmenaquinone 8 + S-Adenosyl-L-methionine => S-Adenosyl-L-homocysteine + H+ + Menaquinone 8  (cytosol)
   Genes: HD73_RS17985 or HD73_RS03795

21. naphthoate synthase (NPHS), EC 4.1.3.36
   O-Succinylbenzoyl-CoA => CoA + 1,4-Dihydroxy-2-naphthoate  (cytosol)
   Genes: 1279365.3.5172.peg

Genes: HD73_RS17985, HD73_RS03795, 1279365.3.5176.peg, HD73_RS25720, 1279365.3.2589.peg, 1279365.3.5175.peg, 1279365.3.5215.peg, 1279365.3.5172.peg, 1279365.3.5174.peg, 1279365.3.5173.peg, 1279365.3.5171.peg, 1279365.3.5166.peg